One subsystem of blankName (saracardoso/Metabolic_Models), a genome-scale metabolic model of Homo sapiens: 6 reactions and 3 genes.

reaction | equation | compartment | EC | gene rule | PMID
MAR08744 | H2O + thiamin-PP → H+ + Pi + thiamin-P | mitochondria | - | NTPCR | -
MAR04204 | ATP + thiamin → AMP + H+ + thiamin-PP | cytosol | 2.7.6.2 | TPK1 | -
MAR04206 | ATP + thiamin-PP → ADP + thiamin-PPP | cytosol | 2.7.6.2 | TPK1 | -
MAR04207 | H2O + thiamin-PPP → H+ + Pi + thiamin-PP | cytosol | 3.6.1.28 | THTPA | -
MAR04208 | H2O + thiamin-PP → H+ + Pi + thiamin-P | cytosol | 3.6.1.15 | NTPCR | -
MAR08748 | H2O + thiamin-P → Pi + thiamin | cytosol | - | - | - Closed in the default model.

Genes: TPK1, THTPA, NTPCR

Subsystem: Thiamine metabolism